Cardiolipin Biosynthesis CL(12:0/16:0/16:0/24:1(11Z)) (PW007165)

Organism: Saccharomyces cerevisiae S288C
Source: YMDB

Reactions of these enzymes among the pathway's metabolites
1. PA(12:0/16:0) + Hydrogen Ion + Cytidine triphosphate => Pyrophosphate + CDP-DG(12:0/16:0); enzyme: Phosphatidate cytidylyltransferase (CDS1), Phosphatidate cytidylyltransferase, mitochondrial (TAM41)
2. CDP-DG(12:0/16:0) + Glycerol 3-phosphate => PGP(16:0/16:0) + Hydrogen Ion + Cytidine monophosphate; enzyme: CDP-diacylglycerol--glycerol-3-phosphate 3-phosphatidyltransferase (PGS1)
3. PGP(16:0/16:0) + water => phosphate + PG(16:0/16:0); enzyme: Phosphatidylglycerophosphatase GEP4, mitochondrial (GEP4)
4. PG(16:0/16:0) + CDP-DG(16:0/24:1(11Z)) => Cytidine monophosphate + Hydrogen Ion + CL(12:0/16:0/16:0/24:1(11Z)); enzyme: Cardiolipin synthase (CRD1)
5. CL(12:0/16:0/16:0/24:1(11Z)) => 1-MLCL(0:0/12:0/16:0/16:0); enzyme: Cld1p (N1P9W4)
6. 2-MLCL(12:0/16:0/16:0/0:0) => CL(12:0/16:0/16:0/24:1(11Z)); enzyme: Taz1p (N1NWI7)

Proteins
Probable 1-acyl-sn-glycerol-3-phosphate acyltransferase (SLC1, YDL052C, P33333); Glycerol-3-phosphate O-acyltransferase 1 (GPT1, YBL011W, P32784); Glycerol-3-phosphate O-acyltransferase 2 (GPT2, YKR067W, P36148); Lysophospholipid acyltransferase (ALE1, YOR175C, Q08548); CDP-diacylglycerol--glycerol-3-phosphate 3-phosphatidyltransferase (PGS1, YCL004W, P25578); Phosphatidate cytidylyltransferase (CDS1, YBR029C, P38221); Cardiolipin synthase (CRD1, YDL142C, Q07560); Lipase 5 (TGL5, YOR081C, Q12043); Lipase 4 (TGL4, YKR089C, P36165); Phosphatidylglycerophosphatase GEP4, mitochondrial (GEP4, YHR100C, P38812); Taz1p (N1NWI7); Cld1p (N1P9W4); Mitochondrial distribution and morphology protein 35 (MDM35, YKL053C-A, O60200); Mitochondrial distribution and morphology protein 10 (MDM10, YAL010C, P18409); Maintenance of mitochondrial morphology protein 1 (MMM1, YLL006W, P41800); Mitochondrial distribution and morphology protein 34 (MDM34, YGL219C, P53083); Phosphatidate cytidylyltransferase, mitochondrial (TAM41, YGR046W, P53230); Protein UPS1, mitochondrial (UPS1, YLR193C, Q05776); Lysophosphatidic acid:oleoyl-CoA acyltransferase 1 (LOA1, YPR139C, Q06508); Mitochondrial distribution and morphology protein 12 (MDM12, YOL009C, Q92328)

Metabolites
Coenzyme A; Glycerol 3-phosphate; Pyrophosphate; LPA(16:0/0:0); Cytidine triphosphate; Palmityl-CoA; Dihydroxyacetone phosphate; Cytidine monophosphate; NADPH; NADP; hexadec-2-enoyl-CoA; palmitoyl-CoA; hydron; water; phosphate; PA(12:0/16:0); PA(16:0/16:1(9Z)); CL(12:0/16:0/16:0/24:1(11Z)); 1-MLCL(0:0/12:0/16:0/16:0); 2-MLCL(12:0/16:0/16:0/0:0); CDP-DG(12:0/16:0); CDP-DG(16:0/24:1(11Z)); PGP(16:0/16:0); PG(16:0/16:0); Glycerone phosphate